Pathway: Glycerophospholipid metabolism - Bdellovibrio bacteriovorus W
KEGG pathway bbw00564
Organism: Bdellovibrio bacteriovorus W (Prokaryotes > Bacteria > Bdellovibrionota > Bdellovibrio)
Genes are placed on KEGG's reference pathway by orthology. The organism may not use every step.
Class: Metabolism > Lipid metabolism

[Phosphatidylethanolamine (PE) biosynthesis, PA => PS => PE (module M00093, complete in this genome)]
1. Phosphatidate => CDP-diacylglycerol. CTP + Phosphatidate <=> Diphosphate + CDP-diacylglycerol (R01799, EC 2.7.7.41). Catalysed by phosphatidate cytidylyltransferase: BDW_10585, BDW_13850.
2. CDP-diacylglycerol => Phosphatidylserine. CDP-diacylglycerol + L-Serine <=> CMP + Phosphatidylserine (R01800, EC 2.7.8.8). Catalysed by CDP-diacylglycerol---serine O-phosphatidyltransferase: BDW_01700.
3. Phosphatidylserine => Phosphatidylethanolamine. Phosphatidylserine <=> Phosphatidylethanolamine + CO2 (R02055, EC 4.1.1.65). Catalysed by phosphatidylserine decarboxylase: BDW_08150.

[Further reactions]
sn-Glycero-3-phosphocholine => sn-Glycerol 3-phosphate + Choline. sn-Glycero-3-phosphocholine + H2O <=> Choline + sn-Glycerol 3-phosphate (R01030, EC 3.1.4.46). Catalysed by glycerophosphoryl diester phosphodiesterase: BDW_00395.
1-Acyl-sn-glycerol 3-phosphate => Phosphatidate. Phosphatidate + CoA <=> 1-Acyl-sn-glycerol 3-phosphate + Acyl-CoA (R02241, EC 2.3.1.51). Catalysed by 1-acyl-sn-glycerol-3-phosphate acyltransferase: BDW_08190.
sn-Glycerol 3-phosphate <=> Glycerone phosphate. sn-Glycerol 3-phosphate + FAD <=> Glycerone phosphate + FADH2 (R00848, EC 1.1.5.3). Catalysed by glycerol-3-phosphate dehydrogenase: BDW_00745.
sn-Glycero-3-phosphoethanolamine => Ethanolamine + sn-Glycerol 3-phosphate. sn-Glycero-3-phosphoethanolamine + H2O <=> Ethanolamine + sn-Glycerol 3-phosphate (R01470, EC 3.1.4.46). Catalysed by glycerophosphoryl diester phosphodiesterase: BDW_00395.
Phosphatidylglycerophosphate => Phosphatidylglycerol. Phosphatidylglycerophosphate + H2O <=> Phosphatidylglycerol + Orthophosphate (R02029, EC 3.1.3.27). Catalysed by phosphatidylglycerophosphatase A: BDW_01765.
CDP-diacylglycerol + Phosphatidylglycerol => Cardiolipin. Phosphatidylglycerol + CDP-diacylglycerol <=> Cardiolipin + CMP (R02030, EC 2.7.8.41). Catalysed by cardiolipin synthase (CMP-forming): BDW_06875.
Phosphatidylglycerol => Cardiolipin. 2 Phosphatidylglycerol <=> Cardiolipin + Glycerol (R07390, EC 2.7.8.-). Catalysed by cardiolipin synthase A/B: BDW_08860.

[Other genes on the map]
BDW_11465: hypothetical protein [K01048; EC 3.1.1.5]
BDW_04320: phospholipase
family: protein
BDW_10590: acyltransferase family protein

[Modules complete in this genome]
Phosphatidylethanolamine (PE) biosynthesis, PA => PS => PE (M00093)
